Fatty acid synthesis in Tropheryma whipplei str Twist
Subsystem of AGORA2 Tropheryma whipplei str Twist, a genome-scale metabolic model of Tropheryma whipplei str Twist, version 2.01. It holds 91 reactions and 4 genes.

1. 2-methylpropionyl-ACPmalonyl-[acyl-carrier-protein] C-acyltransferase (decarboxylating) (3OAS2M3), EC 2.3.1.41
   2-methylpropionyl-ACP,isobutyryl-ACP + proton + Malonyl-[acyl-carrier protein] → 4-methyl-3-oxo-pentanoyl-ACP + acyl carrier protein + Carbon dioxide  (cytosol)
   Genes: g.338.peg.829 and g.338.peg.738

2. 4-methyl-3-oxo-pentanoyl-ACPNADP+ oxidoreductase (3OAR4M5), EC 1.1.1.100
   4-methyl-3-oxo-pentanoyl-ACP + proton + Nicotinamide adenine dinucleotide phosphate - reduced ⇌ 4-methyl-3-hydroxy-pentanoyl-ACP + Nicotinamide adenine dinucleotide phosphate  (cytosol)
   Genes: g.338.peg.144

3. acyl-[acyl-carrier-protein] synthetase  (n-C18:0) (AACPS6), EC 6.2.1.20
   acyl carrier protein + ATP + octadecanoate (n-C18:0) → AMP + Octadecanoyl-ACP (n-C18:0ACP) + Diphosphate  (cytosol)

4. 3-methylbutanoyl-ACPmalonyl-[acyl-carrier-protein] C-acyltransferase (decarboxylating) (3OAS3M4), EC 2.3.1.41
   3-methylbutanoyl-ACP,isovaleryl-ACP + proton + Malonyl-[acyl-carrier protein] → 5-methyl-3-oxo-hexanoyl-ACP + acyl carrier protein + Carbon dioxide  (cytosol)
   Genes: g.338.peg.829 and g.338.peg.738

5. 5-methyl-3-oxo-hexanoyl-ACPNADP+ oxidoreductase (3OAR5M6), EC 1.1.1.100
   5-methyl-3-oxo-hexanoyl-ACP + proton + Nicotinamide adenine dinucleotide phosphate - reduced ⇌ 5-methyl-3-hydroxy-hexanoyl-ACP + Nicotinamide adenine dinucleotide phosphate  (cytosol)
   Genes: g.338.peg.144

6. 5-methyl-3-hydroxy-hexanoyl-ACP hydro-lyase (3HAD5M6), EC 4.2.1.59
   5-methyl-3-hydroxy-hexanoyl-ACP → 5-methyl-trans-hex-2-enoyl-ACP + Water  (cytosol)

7. 5mthex2eACP[c][e]:nad[c]P+ oxidoreductase (A-specific) (EAR5M6), EC 1.3.1.10
   5-methyl-trans-hex-2-enoyl-ACP + proton + Nicotinamide adenine dinucleotide phosphate - reduced → 5-methyl-hexanoyl-ACP + Nicotinamide adenine dinucleotide phosphate  (cytosol)
   Genes: g.338.peg.762

8. 5-methyl-hexanoyl-ACPmalonyl-[acyl-carrier-protein] C-acyltransferase (decarboxylating) (3OAS5M6), EC 2.3.1.41
   5-methyl-hexanoyl-ACP + proton + Malonyl-[acyl-carrier protein] → 7-methyl-3-oxo-octanoyl-ACP + acyl carrier protein + Carbon dioxide  (cytosol)
   Genes: g.338.peg.738 and g.338.peg.829

9. 7-methyl-3-oxo-octanoyl-ACPNADP+ oxidoreductase (3OAR7M8), EC 1.1.1.100
   7-methyl-3-oxo-octanoyl-ACP + proton + Nicotinamide adenine dinucleotide phosphate - reduced ⇌ 7-methyl-3-hydroxy-octanoyl-ACP + Nicotinamide adenine dinucleotide phosphate  (cytosol)
   Genes: g.338.peg.144

10. 7-methyl-3-hydroxy-octanoyl-ACP hydro-lyase (3HAD7M8), EC 4.2.1.59
   7-methyl-3-hydroxy-octanoyl-ACP → 7-methyl-trans-oct-2-enoyl-ACP + Water  (cytosol)

11. 7mtoct2eACP[c][e]:nad[c]P+ oxidoreductase (A-specific) (EAR7M8), EC 1.3.1.10
   7-methyl-trans-oct-2-enoyl-ACP + proton + Nicotinamide adenine dinucleotide phosphate - reduced → 7-methyl-octanoyl-ACP + Nicotinamide adenine dinucleotide phosphate  (cytosol)
   Genes: g.338.peg.762

12. 7-methyl-octanoyl-ACPmalonyl-[acyl-carrier-protein] C-acyltransferase (decarboxylating) (3OAS7M8), EC 2.3.1.41
   7-methyl-octanoyl-ACP + proton + Malonyl-[acyl-carrier protein] → 9-methyl-3-oxo-decanoyl-ACP + acyl carrier protein + Carbon dioxide  (cytosol)
   Genes: g.338.peg.829 and g.338.peg.738

13. 9-methyl-3-oxo-decanoyl-ACPNADP+ oxidoreductase (3OAR9M10), EC 1.1.1.100
   9-methyl-3-oxo-decanoyl-ACP + proton + Nicotinamide adenine dinucleotide phosphate - reduced ⇌ 9-methyl-3-hydroxy-decanoyl-ACP + Nicotinamide adenine dinucleotide phosphate  (cytosol)
   Genes: g.338.peg.144

14. 9-methyl-3-hydroxy-decanoyl-ACP hydro-lyase (3HAD9M10), EC 4.2.1.59
   9-methyl-3-hydroxy-decanoyl-ACP → 9-methyl-trans-dec-2-enoyl-ACP + Water  (cytosol)

15. 9mtdec2eACP[c][e]:nad[c]P+ oxidoreductase (A-specific (EAR9M10), EC 1.3.1.10
   9-methyl-trans-dec-2-enoyl-ACP + proton + Nicotinamide adenine dinucleotide phosphate - reduced → 9-methyl-decanoyl-ACP + Nicotinamide adenine dinucleotide phosphate  (cytosol)
   Genes: g.338.peg.762

16. 9-methyl-decanoyl-ACPmalonyl-[acyl-carrier-protein] C-acyltransferase (decarboxylating) (3OAS9M10), EC 2.3.1.41
   9-methyl-decanoyl-ACP + proton + Malonyl-[acyl-carrier protein] → 11-methyl-3-oxo-dodecanoyl-ACP + acyl carrier protein + Carbon dioxide  (cytosol)
   Genes: g.338.peg.829 and g.338.peg.738

17. 11-methyl-3-oxo-dodecanoyl-ACPNADP+ oxidoreductase (3OAR11M12), EC 1.1.1.100
   11-methyl-3-oxo-dodecanoyl-ACP + proton + Nicotinamide adenine dinucleotide phosphate - reduced ⇌ 11-methyl-3-hydroxy-dodecanoyl-ACP + Nicotinamide adenine dinucleotide phosphate  (cytosol)
   Genes: g.338.peg.144

18. 11-methyl-3-hydroxy-dodecanoyl-ACP hydro-lyase (3HAD11M12), EC 4.2.1.59
   11-methyl-3-hydroxy-dodecanoyl-ACP → 11-methyl-trans-dodec-2-enoyl-ACP + Water  (cytosol)

19. 11mtddec2eACP[c][e]:nad[c]P+ oxidoreductase (A-specific) (EAR11M12), EC 1.3.1.10
   11-methyl-trans-dodec-2-enoyl-ACP + proton + Nicotinamide adenine dinucleotide phosphate - reduced → 11-methyl-dodecanoyl-ACP + Nicotinamide adenine dinucleotide phosphate  (cytosol)
   Genes: g.338.peg.762

20. 11-methyl-dodecanoyl-ACPmalonyl-[acyl-carrier-protein] C-acyltransferase (decarboxylating) (3OAS11M12), EC 2.3.1.41
   11-methyl-dodecanoyl-ACP + proton + Malonyl-[acyl-carrier protein] → 13-methyl-3-oxo-tetra-decanoyl-ACP + acyl carrier protein + Carbon dioxide  (cytosol)
   Genes: g.338.peg.829 and g.338.peg.738

21. 13-methyl-3-oxo-tetra-decanoyl-ACPNADP+ oxidoreductase (3OAR13M14), EC 1.1.1.100
   13-methyl-3-oxo-tetra-decanoyl-ACP + proton + Nicotinamide adenine dinucleotide phosphate - reduced ⇌ 13-methyl-3-hydroxy-tetra-decanoyl-ACP + Nicotinamide adenine dinucleotide phosphate  (cytosol)
   Genes: g.338.peg.144

22. 13-methyl-3-hydroxy-tetra-decanoyl-ACP hydro-lyase (3HAD13M14), EC 4.2.1.59
   13-methyl-3-hydroxy-tetra-decanoyl-ACP → 13-methyl-trans-tetra-dec-2-enoyl-ACP + Water  (cytosol)

23. 13mtmrs2eACP[c][e]:nad[c]P+ oxidoreductase (A-specific) (EAR13M14), EC 1.3.1.10
   13-methyl-trans-tetra-dec-2-enoyl-ACP + proton + Nicotinamide adenine dinucleotide phosphate - reduced → 13-methyl-tetra-decanoyl-ACP + Nicotinamide adenine dinucleotide phosphate  (cytosol)
   Genes: g.338.peg.762

24. 13-methyl-tetra-decanoyl-ACPmalonyl-[acyl-carrier-protein] C-acyltransferase (decarboxylating) (3OAS13M14), EC 2.3.1.41
   13-methyl-tetra-decanoyl-ACP + proton + Malonyl-[acyl-carrier protein] → 15-methyl-3-oxo-hexa-decanoyl-ACP + acyl carrier protein + Carbon dioxide  (cytosol)
   Genes: g.338.peg.829 and g.338.peg.738

25. 15-methyl-3-oxo-hexa-decanoyl-ACPNADP+ oxidoreductase (3OAR15M16), EC 1.1.1.100
   15-methyl-3-oxo-hexa-decanoyl-ACP + proton + Nicotinamide adenine dinucleotide phosphate - reduced ⇌ 15-methyl-3-hydroxy-hexa-decanoyl-ACP + Nicotinamide adenine dinucleotide phosphate  (cytosol)
   Genes: g.338.peg.144

26. 15-methyl-3-hydroxy-hexa-decanoyl-ACP hydro-lyase (3HAD15M16), EC 4.2.1.59
   15-methyl-3-hydroxy-hexa-decanoyl-ACP → 15-methyl-trans-hexa-dec-2-enoyl-ACP + Water  (cytosol)

27. 15mtpalm2eACP[c][e]:nad[c]P+ oxidoreductase (A-specific) (EAR15M16), EC 1.3.1.10
   15-methyl-trans-hexa-dec-2-enoyl-ACP + proton + Nicotinamide adenine dinucleotide phosphate - reduced → 15-methyl-hexa-decanoyl-ACP + Nicotinamide adenine dinucleotide phosphate  (cytosol)
   Genes: g.338.peg.762

28. 4-methyl-3-oxo-hexanoyl-ACPmalonyl-[acyl-carrier-protein] C-acyltransferase (decarboxylating) (3OAS4M3O6), EC 2.3.1.41
   2-methylbutanoyl-ACP,2-methylbutyryl-ACP + proton + Malonyl-[acyl-carrier protein] → 4-methyl-3-oxo-hexanoyl-ACP + acyl carrier protein + Carbon dioxide  (cytosol)
   Genes: g.338.peg.738 and g.338.peg.829

29. 4-methyl-3-oxo-hexanoyl-ACPNADP+ oxidoreductase (3OAR4M6), EC 1.1.1.100
   4-methyl-3-oxo-hexanoyl-ACP + proton + Nicotinamide adenine dinucleotide phosphate - reduced ⇌ 4-methyl-3-hydroxy-hexanoyl-ACP + Nicotinamide adenine dinucleotide phosphate  (cytosol)
   Genes: g.338.peg.144

30. 4-methyl-3-hydroxy-hexanoyl-ACP hydro-lyase (3HAD4M6), EC 4.2.1.59
   4-methyl-3-hydroxy-hexanoyl-ACP → 4-methyl-trans-hex-2-enoyl-ACP + Water  (cytosol)

31. 4mthex2eACP[c][e]:nad[c]P+ oxidoreductase (A-specific) (EAR4M6), EC 1.3.1.10
   4-methyl-trans-hex-2-enoyl-ACP + proton + Nicotinamide adenine dinucleotide phosphate - reduced → 4-methyl-hexanoyl-ACP + Nicotinamide adenine dinucleotide phosphate  (cytosol)
   Genes: g.338.peg.762

32. 4-methyl-hexanoyl-ACPmalonyl-[acyl-carrier-protein] C-acyltransferase (decarboxylating) (3OAS4M6), EC 2.3.1.41
   4-methyl-hexanoyl-ACP + proton + Malonyl-[acyl-carrier protein] → 6-methyl-3-oxo-octanoyl-ACP + acyl carrier protein + Carbon dioxide  (cytosol)
   Genes: g.338.peg.738 and g.338.peg.829

33. 6-methyl-3-oxo-octanoyl-ACPNADP+ oxidoreductase (3OAR6M8), EC 1.1.1.100
   6-methyl-3-oxo-octanoyl-ACP + proton + Nicotinamide adenine dinucleotide phosphate - reduced ⇌ 6-methyl-3-hydroxy-octanoyl-ACP + Nicotinamide adenine dinucleotide phosphate  (cytosol)
   Genes: g.338.peg.144

34. 6-methyl-3-hydroxy-octanoyl-ACP hydro-lyase (3HAD6M8), EC 4.2.1.59
   6-methyl-3-hydroxy-octanoyl-ACP → 6-methyl-trans-oct-2-enoyl-ACP + Water  (cytosol)

35. 6mtoct2eACP[c][e]:nad[c]P+ oxidoreductase (A-specific) (EAR6M8), EC 1.3.1.10
   6-methyl-trans-oct-2-enoyl-ACP + proton + Nicotinamide adenine dinucleotide phosphate - reduced → 6-methyl-octanoyl-ACP + Nicotinamide adenine dinucleotide phosphate  (cytosol)
   Genes: g.338.peg.762

36. 6-methyl-octanoyl-ACPmalonyl-[acyl-carrier-protein] C-acyltransferase (decarboxylating) (3OAS6M8), EC 2.3.1.41
   6-methyl-octanoyl-ACP + proton + Malonyl-[acyl-carrier protein] → 8-methyl-3-oxo-decanoyl-ACP + acyl carrier protein + Carbon dioxide  (cytosol)
   Genes: g.338.peg.738 and g.338.peg.829

37. 8-methyl-3-oxo-decanoyl-ACPNADP+ oxidoreductase (3OAR8M10), EC 1.1.1.100
   8-methyl-3-oxo-decanoyl-ACP + proton + Nicotinamide adenine dinucleotide phosphate - reduced ⇌ 8-methyl-3-hydroxy-decanoyl-ACP + Nicotinamide adenine dinucleotide phosphate  (cytosol)
   Genes: g.338.peg.144

38. 8-methyl-3-hydroxy-decanoyl-ACP hydro-lyase (3HAD8M10), EC 4.2.1.59
   8-methyl-3-hydroxy-decanoyl-ACP → 8-methyl-trans-dec-2-enoyl-ACP + Water  (cytosol)

39. 8mtdec2eACP[c][e]:nad[c]P+ oxidoreductase (A-specific) (EAR8M10), EC 1.3.1.10
   8-methyl-trans-dec-2-enoyl-ACP + proton + Nicotinamide adenine dinucleotide phosphate - reduced → 8-methyl-decanoyl-ACP + Nicotinamide adenine dinucleotide phosphate  (cytosol)
   Genes: g.338.peg.762

40. 8-methyl-decanoyl-ACPmalonyl-[acyl-carrier-protein] C-acyltransferase (decarboxylating) (3OAS8M10), EC 2.3.1.41
   8-methyl-decanoyl-ACP + proton + Malonyl-[acyl-carrier protein] → 10-methyl-3-oxo-dodecanoyl-ACP + acyl carrier protein + Carbon dioxide  (cytosol)
   Genes: g.338.peg.829 and g.338.peg.738

41. 10-methyl-3-oxo-dodecanoyl-ACPNADP+ oxidoreductase (3OAR10M12), EC 1.1.1.100
   10-methyl-3-oxo-dodecanoyl-ACP + proton + Nicotinamide adenine dinucleotide phosphate - reduced ⇌ 10-methyl-3-hydroxy-dodecanoyl-ACP + Nicotinamide adenine dinucleotide phosphate  (cytosol)
   Genes: g.338.peg.144

42. 10-methyl-3-hydroxy-dodecanoyl-ACP hydro-lyase (3HAD10M12), EC 4.2.1.59
   10-methyl-3-hydroxy-dodecanoyl-ACP → 10-methyl-trans-dodec-2-enoyl-ACP + Water  (cytosol)

43. 10mtddec2eACP[c][e]:nad[c]P+ oxidoreductase (A-specific) (EAR10M12), EC 1.3.1.10
   10-methyl-trans-dodec-2-enoyl-ACP + proton + Nicotinamide adenine dinucleotide phosphate - reduced → 10-methyl-dodecanoyl-ACP + Nicotinamide adenine dinucleotide phosphate  (cytosol)
   Genes: g.338.peg.762

44. 10-methyl-dodecanoyl-ACPmalonyl-[acyl-carrier-protein] C-acyltransferase (decarboxylating) (3OAS10M12), EC 2.3.1.41
   10-methyl-dodecanoyl-ACP + proton + Malonyl-[acyl-carrier protein] → 12-methyl-3-oxo-tetra-decanoyl-ACP + acyl carrier protein + Carbon dioxide  (cytosol)
   Genes: g.338.peg.829 and g.338.peg.738

45. 12-methyl-3-oxo-tetra-decanoyl-ACPNADP+ oxidoreductase (3OAR12M14), EC 1.1.1.100
   12-methyl-3-oxo-tetra-decanoyl-ACP + proton + Nicotinamide adenine dinucleotide phosphate - reduced ⇌ 12-methyl-3-hydroxy-tetra-decanoyl-ACP + Nicotinamide adenine dinucleotide phosphate  (cytosol)
   Genes: g.338.peg.144

46. 12-methyl-3-hydroxy-tetra-decanoyl-ACP hydro-lyase (3HAD12M14), EC 4.2.1.59
   12-methyl-3-hydroxy-tetra-decanoyl-ACP → 12-methyl-trans-tetra-dec-2-enoyl-ACP + Water  (cytosol)

47. 12mtmrs2eACP[c][e]:nad[c]P+ oxidoreductase (A-specific) (EAR12M14), EC 1.3.1.10
   12-methyl-trans-tetra-dec-2-enoyl-ACP + proton + Nicotinamide adenine dinucleotide phosphate - reduced → 12-methyl-tetra-decanoyl-ACP + Nicotinamide adenine dinucleotide phosphate  (cytosol)
   Genes: g.338.peg.762

48. 12-methyl-tetra-decanoyl-ACPmalonyl-[acyl-carrier-protein] C-acyltransferase (decarboxylating) (3OAS12M14), EC 2.3.1.41
   12-methyl-tetra-decanoyl-ACP + proton + Malonyl-[acyl-carrier protein] → 14-methyl-3-oxo-hexa-decanoyl-ACP + acyl carrier protein + Carbon dioxide  (cytosol)
   Genes: g.338.peg.738 and g.338.peg.829

49. 14-methyl-3-oxo-hexa-decanoyl-ACPNADP+ oxidoreductase (3OAR14M16), EC 1.1.1.100
   14-methyl-3-oxo-hexa-decanoyl-ACP + proton + Nicotinamide adenine dinucleotide phosphate - reduced ⇌ 14-methyl-3-hydroxy-hexa-decanoyl-ACP + Nicotinamide adenine dinucleotide phosphate  (cytosol)
   Genes: g.338.peg.144

50. 14-methyl-3-hydroxy-hexa-decanoyl-ACP hydro-lyase (3HAD14M16), EC 4.2.1.59
   14-methyl-3-hydroxy-hexa-decanoyl-ACP → 14-methyl-trans-hexa-dec-2-enoyl-ACP + Water  (cytosol)

51. 14mtpalm2eACP[c][e]:nad[c]P+ oxidoreductase (A-specific) (EAR14M16), EC 1.3.1.10
   14-methyl-trans-hexa-dec-2-enoyl-ACP + proton + Nicotinamide adenine dinucleotide phosphate - reduced → 14-methyl-hexa-decanoyl-ACP + Nicotinamide adenine dinucleotide phosphate  (cytosol)
   Genes: g.338.peg.762

52. enoyl-[acyl-carrier-protein] reductase (NADPH) (n-C10:0) (EAR100y), EC 1.3.1.10
   proton + Nicotinamide adenine dinucleotide phosphate - reduced + trans-Dec-2-enoyl-[acyl-carrier protein] → Decanoyl-ACP (n-C10:0ACP) + Nicotinamide adenine dinucleotide phosphate  (cytosol)
   Genes: g.338.peg.762

53. 3-oxoacyl-[acyl-carrier-protein] synthase (n-C12:0) (3OAS120), EC 2.3.1.41
   Decanoyl-ACP (n-C10:0ACP) + proton + Malonyl-[acyl-carrier protein] → 3-Oxododecanoyl-[acyl-carrier protein] + acyl carrier protein + Carbon dioxide  (cytosol)
   Genes: g.338.peg.829 and g.338.peg.738

54. 3-oxoacyl-[acyl-carrier-protein] reductase (n-C12:0) (3OAR120), EC 1.1.1.100
   3-Oxododecanoyl-[acyl-carrier protein] + proton + Nicotinamide adenine dinucleotide phosphate - reduced ⇌ (R)-3-Hydroxydodecanoyl-[acyl-carrier protein] + Nicotinamide adenine dinucleotide phosphate  (cytosol)
   Genes: g.338.peg.144

55. 10mtundec2eACP[c][e]:nad[c]P+ oxidoreductase (A-specific) (EAR10M11), EC 1.3.1.10
   10-methyl-trans-undec-2-enoyl-ACP + proton + Nicotinamide adenine dinucleotide phosphate - reduced → 10-methyl-undecanoyl-ACP + Nicotinamide adenine dinucleotide phosphate  (cytosol)
   Genes: g.338.peg.762

56. 10-methyl-undecanoyl-ACPmalonyl-[acyl-carrier-protein] C-acyltransferase (decarboxylating) (3OAS10M11), EC 2.3.1.41
   10-methyl-undecanoyl-ACP + proton + Malonyl-[acyl-carrier protein] → 12-methyl-3-oxo-tridecanoyl-ACP + acyl carrier protein + Carbon dioxide  (cytosol)
   Genes: g.338.peg.829 and g.338.peg.738

57. 12-methyl-3-oxo-tridecanoyl-ACPNADP+ oxidoreductase (3OAR12M13), EC 1.1.1.100
   12-methyl-3-oxo-tridecanoyl-ACP + proton + Nicotinamide adenine dinucleotide phosphate - reduced ⇌ 12-methyl-3-hydroxy-tridecanoyl-ACP + Nicotinamide adenine dinucleotide phosphate  (cytosol)
   Genes: g.338.peg.144

58. enoyl-[acyl-carrier-protein] reductase (NADPH) (n-C12:0) (EAR120y), EC 1.3.1.10
   proton + Nicotinamide adenine dinucleotide phosphate - reduced + trans-Dodec-2-enoyl-[acyl-carrier protein] → Dodecanoyl-ACP (n-C12:0ACP) + Nicotinamide adenine dinucleotide phosphate  (cytosol)
   Genes: g.338.peg.762

59. 3-oxoacyl-[acyl-carrier-protein] synthase (n-C14:0) (3OAS140), EC 2.3.1.41
   Dodecanoyl-ACP (n-C12:0ACP) + proton + Malonyl-[acyl-carrier protein] → 3-Oxotetradecanoyl-[acyl-carrier protein] + acyl carrier protein + Carbon dioxide  (cytosol)
   Genes: g.338.peg.829 and g.338.peg.738

60. 3-oxoacyl-[acyl-carrier-protein] reductase (n-C14:0) (3OAR140), EC 1.1.1.100
   3-Oxotetradecanoyl-[acyl-carrier protein] + proton + Nicotinamide adenine dinucleotide phosphate - reduced ⇌ (R)-3-Hydroxytetradecanoyl-[acyl-carrier protein] + Nicotinamide adenine dinucleotide phosphate  (cytosol)
   Genes: g.338.peg.144

61. 12mttritec2eACP[c][e]:nad[c]P+ oxidoreductase (A-specific) (EAR12M13), EC 1.3.1.10
   12-methyl-trans-tridec-2-enoyl-ACP + proton + Nicotinamide adenine dinucleotide phosphate - reduced → 12-methyl-tridecanoyl-ACP + Nicotinamide adenine dinucleotide phosphate  (cytosol)
   Genes: g.338.peg.762

62. 12-methyl-tridecanoyl-ACPmalonyl-[acyl-carrier-protein] C-acyltransferase (decarboxylating) (3OAS12M13), EC 2.3.1.41
   12-methyl-tridecanoyl-ACP + proton + Malonyl-[acyl-carrier protein] → 14-methyl-3-oxo-pentadecanoyl-ACP + acyl carrier protein + Carbon dioxide  (cytosol)
   Genes: g.338.peg.829 and g.338.peg.738

63. 14-methyl-3-oxo-pentadecanoyl-ACPNADP+ oxidoreductase (3OAR14M15), EC 1.1.1.100
   14-methyl-3-oxo-pentadecanoyl-ACP + proton + Nicotinamide adenine dinucleotide phosphate - reduced ⇌ 14-methyl-3-hydroxy-pentadecanoyl-ACP + Nicotinamide adenine dinucleotide phosphate  (cytosol)
   Genes: g.338.peg.144

64. enoyl-[acyl-carrier-protein] reductase (NADPH) (n-C14:0) (EAR140y), EC 1.3.1.10
   proton + Nicotinamide adenine dinucleotide phosphate - reduced + trans-Tetradec-2-enoyl-[acyl-carrier protein] → Myristoyl-ACP (n-C14:0ACP) + Nicotinamide adenine dinucleotide phosphate  (cytosol)
   Genes: g.338.peg.762

65. 3-oxoacyl-[acyl-carrier-protein] synthase (n-C16:0) (3OAS160), EC 2.3.1.41
   proton + Malonyl-[acyl-carrier protein] + Myristoyl-ACP (n-C14:0ACP) → 3-Oxohexadecanoyl-[acyl-carrier protein] + acyl carrier protein + Carbon dioxide  (cytosol)
   Genes: g.338.peg.738 and g.338.peg.829

66. 3-oxoacyl-[acyl-carrier-protein] reductase (n-C16:0) (3OAR160), EC 1.1.1.100
   3-Oxohexadecanoyl-[acyl-carrier protein] + proton + Nicotinamide adenine dinucleotide phosphate - reduced ⇌ R-3-hydroxypalmitoyl-[acyl-carrier protein] + Nicotinamide adenine dinucleotide phosphate  (cytosol)
   Genes: g.338.peg.144

67. 14mtpentdec2eACP[c][e]:nad[c]P+ oxidoreductase (A-specific) (EAR14M15), EC 1.3.1.10
   14-methyl-trans-pentadec-2-enoyl-ACP + proton + Nicotinamide adenine dinucleotide phosphate - reduced → 14-methyl-pentadecanoyl-ACP + Nicotinamide adenine dinucleotide phosphate  (cytosol)
   Genes: g.338.peg.762

68. enoyl-[acyl-carrier-protein] reductase (NADPH) (n-C16:0) (EAR160y), EC 1.3.1.10
   proton + Nicotinamide adenine dinucleotide phosphate - reduced + trans-Hexadec-2-enoyl-[acyl-carrier protein] → Nicotinamide adenine dinucleotide phosphate + Palmitoyl-ACP (n-C16:0ACP)  (cytosol)
   Genes: g.338.peg.762

69. 3-oxoacyl-[acyl-carrier-protein] synthase (n-C18:0) (3OAS180), EC 2.3.1.41
   proton + Malonyl-[acyl-carrier protein] + Palmitoyl-ACP (n-C16:0ACP) → 3-Oxooctadecanoyl-[acyl-carrier protein] + acyl carrier protein + Carbon dioxide  (cytosol)
   Genes: g.338.peg.829 and g.338.peg.738

70. 3-oxoacyl-[acyl-carrier-protein] reductase (n-C18:0) (3OAR180), EC 1.1.1.100
   3-Oxooctadecanoyl-[acyl-carrier protein] + proton + Nicotinamide adenine dinucleotide phosphate - reduced ⇌ (R)-3-Hydroxyoctadecanoyl-[acyl-carrier protein] + Nicotinamide adenine dinucleotide phosphate  (cytosol)
   Genes: g.338.peg.144

71. enoyl-[acyl-carrier-protein] reductase (NADPH) (n-C18:0) (EAR180y), EC 1.3.1.10
   proton + Nicotinamide adenine dinucleotide phosphate - reduced + trans-octadec-2-enoyl-[acyl-carrier protein] → Nicotinamide adenine dinucleotide phosphate + Octadecanoyl-ACP (n-C18:0ACP)  (cytosol)
   Genes: g.338.peg.762

72. enoyl-[acyl-carrier-protein] reductase (NADPH) (n-C4:0) (EAR40y), EC 1.3.1.10
   But-2-enoyl-[acyl-carrier protein] + proton + Nicotinamide adenine dinucleotide phosphate - reduced → Butyryl-ACP (n-C4:0ACP) + Nicotinamide adenine dinucleotide phosphate  (cytosol)
   Genes: g.338.peg.762

73. 3-oxoacyl-[acyl-carrier-protein] synthase (n-C6:0) (3OAS60), EC 2.3.1.41
   Butyryl-ACP (n-C4:0ACP) + proton + Malonyl-[acyl-carrier protein] → 3-Oxohexanoyl-[acyl-carrier protein] + acyl carrier protein + Carbon dioxide  (cytosol)
   Genes: g.338.peg.738 and g.338.peg.829

74. 3-oxoacyl-[acyl-carrier-protein] reductase (n-C6:0) (3OAR60), EC 1.1.1.100
   3-Oxohexanoyl-[acyl-carrier protein] + proton + Nicotinamide adenine dinucleotide phosphate - reduced ⇌ (R)-3-Hydroxyhexanoyl-[acyl-carrier protein] + Nicotinamide adenine dinucleotide phosphate  (cytosol)
   Genes: g.338.peg.144

75. 4mtpent2eACP[c][e]:nad[c]P+ oxidoreductase (A-specific) (EAR4M5), EC 1.3.1.10
   4-methyl-trans-pent-2-enoyl-ACP + proton + Nicotinamide adenine dinucleotide phosphate - reduced → 4-methyl-pentanoyl-ACP + Nicotinamide adenine dinucleotide phosphate  (cytosol)
   Genes: g.338.peg.762

76. 4-methyl-pentanoyl-ACPmalonyl-[acyl-carrier-protein] C-acyltransferase (decarboxylating) (3OAS4M5), EC 2.3.1.41
   4-methyl-pentanoyl-ACP + proton + Malonyl-[acyl-carrier protein] → 6-methyl-3-oxo-heptanoyl-ACP + acyl carrier protein + Carbon dioxide  (cytosol)
   Genes: g.338.peg.738 and g.338.peg.829

77. 6-methyl-3-oxo-heptanoyl-ACPNADP+ oxidoreductase (3OAR6M7), EC 1.1.1.100
   6-methyl-3-oxo-heptanoyl-ACP + proton + Nicotinamide adenine dinucleotide phosphate - reduced ⇌ 6-methyl-3-hydroxy-heptanoyl-ACP + Nicotinamide adenine dinucleotide phosphate  (cytosol)
   Genes: g.338.peg.144

78. enoyl-[acyl-carrier-protein] reductase (NADPH) (n-C6:0) (EAR60y), EC 1.3.1.10
   proton + Nicotinamide adenine dinucleotide phosphate - reduced + trans-Hex-2-enoyl-[acyl-carrier protein] → Hexanoyl-ACP (n-C6:0ACP) + Nicotinamide adenine dinucleotide phosphate  (cytosol)
   Genes: g.338.peg.762

79. 3-oxoacyl-[acyl-carrier-protein] synthase (n-C8:0) (3OAS80), EC 2.3.1.41
   proton + Hexanoyl-ACP (n-C6:0ACP) + Malonyl-[acyl-carrier protein] → 3-Oxooctanoyl-[acyl-carrier protein] + acyl carrier protein + Carbon dioxide  (cytosol)
   Genes: g.338.peg.829 and g.338.peg.738

80. 3-oxoacyl-[acyl-carrier-protein] reductase (n-C8:0) (3OAR80), EC 1.1.1.100
   3-Oxooctanoyl-[acyl-carrier protein] + proton + Nicotinamide adenine dinucleotide phosphate - reduced ⇌ (R)-3-Hydroxyoctanoyl-[acyl-carrier protein] + Nicotinamide adenine dinucleotide phosphate  (cytosol)
   Genes: g.338.peg.144

81. 6mthept2eACP[c][e]:nad[c]P+ oxidoreductase (A-specific) (EAR6M7), EC 1.3.1.10
   6-methyl-trans-hept-2-enoyl-ACP + proton + Nicotinamide adenine dinucleotide phosphate - reduced → 6-methyl-heptanoyl-ACP + Nicotinamide adenine dinucleotide phosphate  (cytosol)
   Genes: g.338.peg.762

82. 6-methyl-heptanoyl-ACPmalonyl-[acyl-carrier-protein] C-acyltransferase (decarboxylating) (3OAS6M7), EC 2.3.1.41
   6-methyl-heptanoyl-ACP + proton + Malonyl-[acyl-carrier protein] → 8-methyl-3-oxo-nonanoyl-ACP + acyl carrier protein + Carbon dioxide  (cytosol)
   Genes: g.338.peg.738 and g.338.peg.829

83. 8-methyl-3-oxo-nonanoyl-ACPNADP+ oxidoreductase (3OAR8M9), EC 1.1.1.100
   8-methyl-3-oxo-nonanoyl-ACP + proton + Nicotinamide adenine dinucleotide phosphate - reduced ⇌ 8-methyl-3-hydroxy-nonanoyl-ACP + Nicotinamide adenine dinucleotide phosphate  (cytosol)
   Genes: g.338.peg.144

84. enoyl-[acyl-carrier-protein] reductase (NADPH) (n-C8:0) (EAR80y), EC 1.3.1.10
   proton + Nicotinamide adenine dinucleotide phosphate - reduced + trans-Oct-2-enoyl-[acyl-carrier protein] → Nicotinamide adenine dinucleotide phosphate + Octanoyl-ACP (n-C8:0ACP)  (cytosol)
   Genes: g.338.peg.762

85. 3-oxoacyl-[acyl-carrier-protein] synthase (n-C10:0) (3OAS100), EC 2.3.1.41
   proton + Malonyl-[acyl-carrier protein] + Octanoyl-ACP (n-C8:0ACP) → 3-Oxodecanoyl-[acyl-carrier protein] + acyl carrier protein + Carbon dioxide  (cytosol)
   Genes: g.338.peg.829 and g.338.peg.738

86. 3-oxoacyl-[acyl-carrier-protein] reductase (n-C10:0) (3OAR100), EC 1.1.1.100
   3-Oxodecanoyl-[acyl-carrier protein] + proton + Nicotinamide adenine dinucleotide phosphate - reduced ⇌ (R)-3-Hydroxydecanoyl-[acyl-carrier protein] + Nicotinamide adenine dinucleotide phosphate  (cytosol)
   Genes: g.338.peg.144

87. 8mtnon2eACP[c][e]:nad[c]P+ oxidoreductase (A-specific) (EAR8M9), EC 1.3.1.10
   8-methyl-trans-non-2-enoyl-ACP + proton + Nicotinamide adenine dinucleotide phosphate - reduced → 8-methyl-nonanoyl-ACP + Nicotinamide adenine dinucleotide phosphate  (cytosol)
   Genes: g.338.peg.762

88. 8-methyl-nonanoyl-ACPmalonyl-[acyl-carrier-protein] C-acyltransferase (decarboxylating) (3OAS8M9), EC 2.3.1.41
   8-methyl-nonanoyl-ACP + proton + Malonyl-[acyl-carrier protein] → 10-methyl-3-oxo-undecanoyl-ACP + acyl carrier protein + Carbon dioxide  (cytosol)
   Genes: g.338.peg.829 and g.338.peg.738

89. 10-methyl-3-oxo-undecanoyl-ACPNADP+ oxidoreductase (3OAR10M11), EC 1.1.1.100
   10-methyl-3-oxo-undecanoyl-ACP + proton + Nicotinamide adenine dinucleotide phosphate - reduced ⇌ 10-methyl-3-hydroxy-undecanoyl-ACP + Nicotinamide adenine dinucleotide phosphate  (cytosol)
   Genes: g.338.peg.144

90. beta-ketoacyl-ACP synthase (KAS14), EC 2.3.1.41
   Acetyl-ACP + proton + Malonyl-[acyl-carrier protein] → acyl carrier protein + Acetoacetyl-ACP + Carbon dioxide  (cytosol)
   Genes: g.338.peg.829 and g.338.peg.738

91. 3-oxoacyl-[acyl-carrier-protein] reductase (n-C4:0) (3OAR40), EC 1.1.1.100
   Acetoacetyl-ACP + proton + Nicotinamide adenine dinucleotide phosphate - reduced ⇌ (3R)-3-Hydroxyacyl-[acyl-carrier protein] + Nicotinamide adenine dinucleotide phosphate  (cytosol)
   Genes: g.338.peg.144

Genes: g.338.peg.144, g.338.peg.829, g.338.peg.738, g.338.peg.762